Sulfur relay system - Streptomyces sp. CCM_MD2014
KEGG pathway strd04122
Organism: Streptomyces sp. CCM_MD2014 (Prokaryotes > Bacteria > Actinomycetota > Streptomyces)
Projected from a reference pathway through KEGG orthologs, so not all of it need apply to this organism.
Class: Genetic Information Processing > Folding, sorting and degradation

[Interactions and regulation (reference wiring, genes placed by orthology)]
* NI25_28390 [iscS]/NI25_11790 [iscS] activates NI25_21200 [TST]/NI25_09955 [TST].
* NI25_21185 [moaD]/NI25_24200 [moaD]/NI25_21795 [moaD] binds NI25_13285 [moeZR].
* NI25_21185 [moaD]/NI25_24200 [moaD]/NI25_21795 [moaD] activates NI25_13175 [MOCS2B].
* NI25_28390 [iscS]/NI25_11790 [iscS] activates NI25_13285 [moeZR].

[Genes]
* NI25_28390: cysteine desulfurase [K04487; EC 2.8.1.7]
* NI25_11790: cysteine desulfurase [K04487; EC 2.8.1.7]
* NI25_21200: thiosulfate sulfurtransferase [K01011; EC 2.8.1.1, 2.8.1.2]
* NI25_09955: 3-mercaptopyruvate sulfurtransferase [K01011; EC 2.8.1.1, 2.8.1.2]
* NI25_11780: thiouridylase [K00566; EC 2.8.1.13]
* NI25_13175: molybdopterin biosynthesis protein MoeE [K03635; EC 2.8.1.12]
* NI25_30100: molybdenum cofactor biosynthesis protein MoeA [K03639; EC 4.1.99.22]
* NI25_21185: thiamine biosynthesis protein ThiS [K03636]
* NI25_24200: thiamine biosynthesis protein ThiS [K03636]
* NI25_21795: molybdenum cofactor biosynthesis protein MoaD [K03636]
* NI25_13285: molybdopterin biosynthesis-like protein MoeZ [K21147; EC 2.7.7.80, 2.7.7.-, 2.8.1.11, 2.8.1.-]
* NI25_22810: molybdenum cofactor biosynthesis protein MoaC [K03637; EC 4.6.1.17]
* NI25_28635: thiamine biosynthesis protein ThiS [K03154]
* cysM (NI25_24205): cysteine synthase [K21148; EC 2.5.1.113]
* NI25_24195: peptidase [K21140; EC 3.13.1.6]
